ethanol degradation I in an organism or community that the file does not name
Subsystem of SGB_021 (petemeng/metagenomics-best-practices), a genome-scale metabolic model of an organism or community that the file does not name. It holds 20 reactions and 2 genes.

1. Ethanol:NAD+ oxidoreductase (rxn00543_c0), EC 1.1.1.1
   NAD + Ethanol <-> H+ + NADH + Acetaldehyde  (cytosol)
   Genes: SGB_021__k141_46679_16

2. acetaldehyde:NAD+ oxidoreductase (CoA-acetylating) (rxn00171_c0), EC 1.2.1.10
   NAD + CoA + Acetaldehyde <-> H+ + NADH + Acetyl-CoA  (cytosol)
   Genes: SGB_021__k141_22354_7

3. Glycerol:NAD+ oxidoreductase (rxn00763_c0), EC 1.1.1.1
   NAD + Glycerol <-> H+ + NADH + D-Glyceraldehyde  (cytosol)
   Genes: SGB_021__k141_46679_16

4. butanal:NAD+ oxidoreductase (CoA-acylating) (rxn00869_c0), EC 1.2.1.10
   NAD + CoA + Butanal <-> H+ + NADH + Butyryl-CoA  (cytosol)
   Genes: SGB_021__k141_22354_7

5. Retinol:NAD+ oxidoreductase (rxn01530_c0), EC 1.1.1.1
   NAD + Retinol <-> H+ + NADH + Retinal  (cytosol)
   Genes: SGB_021__k141_46679_16

6. (R)-Mevalonate:NAD+ oxidoreductase (rxn01608_c0), EC 1.1.1.1
   NADH + Mevaldate -> NAD + Mevalonic acid  (cytosol)
   Genes: SGB_021__k141_46679_16

7. Propane-1,3-diol:NAD+ 1-oxidoreductase (rxn01710_c0), EC 1.1.1.1
   H+ + NADH + Propanal <-> NAD + Optal  (cytosol)
   Genes: SGB_021__k141_46679_16

8. Phenylethylalcohol:NAD+ oxidoreductase (rxn01902_c0), EC 1.1.1.1
   NAD + 2-phenylethanol <-> H+ + NADH + alpha-Tolualdehyde  (cytosol)
   Genes: SGB_021__k141_46679_16

9. 4-Hydroxyphenylethanol:NAD+ oxidoreductase (rxn02996_c0), EC 1.1.1.1
   NAD + Tyrosol <-> H+ + NADH + 4-Hydroxyphenylacetaldehyde  (cytosol)
   Genes: SGB_021__k141_46679_16

10. rxn03282 (rxn03282_c0), EC 1.1.1.1
   NAD + 5beta-Cholestane-3alpha,7alpha,26-triol <-> H+ + NADH + 3alpha,7alpha-Dihydroxy-5beta-cholestan-26-al  (cytosol)
   Genes: SGB_021__k141_46679_16

11. 3,4-Dihydroxyphenylethyleneglycol:NAD+ oxidoreductase (rxn03333_c0), EC 1.1.1.1
   NAD + 3,4-Dihydroxyphenylethyleneglycol <-> H+ + NADH + 3,4-Dihydroxymandelaldehyde  (cytosol)
   Genes: SGB_021__k141_46679_16

12. 3-Methylbutanol:NAD(P) oxidoreductase (rxn03955_c0), EC 1.1.1.1
   NAD + Isoamyl alcohol <-> H+ + NADH + 3-Methylbutanal  (cytosol)
   Genes: SGB_021__k141_46679_16

13. 1-hydroxymethylnaphthalene:NAD+ oxidoreductase (rxn04726_c0), EC 1.1.1.1
   NAD + 1-Naphthalenemethanol <-> H+ + NADH + 1-Naphthaldehyde  (cytosol)
   Genes: SGB_021__k141_46679_16

14. (2-naphthyl)methanol:NAD+ oxidoreductase (rxn04736_c0), EC 1.1.1.1
   NAD + (2-Naphthyl)methanol <-> H+ + NADH + 2-Naphthaldehyde  (cytosol)
   Genes: SGB_021__k141_46679_16

15. Trichloroethanol:NAD+ oxidoreductase (rxn04908_c0), EC 1.1.1.1
   H+ + NADH + Chloral hydrate -> H2O + NAD + Trichloroethanol  (cytosol)
   Genes: SGB_021__k141_46679_16

16. alcophosphamide:NAD+ oxidoreductase (rxn11809_c0), EC 1.1.1.1
   H+ + NADH + Aldophosphamide <-> NAD + Alcophosphamide  (cytosol)
   Genes: SGB_021__k141_46679_16

17. 2-phenyl-1,3-propanediol monocarbamate:NAD+ oxidoreductase (rxn11834_c0), EC 1.1.1.1
   NAD + 2-Phenyl-1,3-propanediol monocarbamate <-> H+ + NADH + 3-Carbamoyl-2-phenylpropionaldehyde  (cytosol)
   Genes: SGB_021__k141_46679_16

18. 4-hydroxy-5-phenyltetrahydro-1,3-oxazin-2-one:NAD+ oxidoreductase (rxn11838_c0), EC 1.1.1.1
   NAD + 4-Hydroxy-5-phenyltetrahydro-1,3-oxazin-2-one <-> H+ + NADH + 5-Phenyl-1,3-oxazinane-2,4-dione  (cytosol)
   Genes: SGB_021__k141_46679_16

19. trans-3-Chloro-2-propene-1-ol:NAD+ oxidoreductase (rxn14054_c0), EC 1.1.1.1
   NAD + trans-3-Chloro-2-propene-1-ol <-> H+ + NADH + 3-Chloroallyl aldehyde  (cytosol)
   Genes: SGB_021__k141_46679_16

20. cis-3-Chloro-2-propene-1-ol:NAD+ oxidoreductase (rxn14089_c0), EC 1.1.1.1
   NAD + cis-3-Chloro-2-propene-1-ol <-> H+ + NADH + cis-3-Chloroallyl aldehyde  (cytosol)
   Genes: SGB_021__k141_46679_16